Propanoate metabolism - Rhodococcus sp. 2G
KEGG pathway rhzg00640
Organism: Rhodococcus sp. 2G (Prokaryotes > Bacteria > Actinomycetota > Rhodococcus)
Derived from the reference map by orthology, which does not show that the pathway is active here.
Only part of this genome's gene assignments is listed here.
Class: Metabolism > Carbohydrate metabolism

Reactions:
- Propenoyl-CoA <=> 3-Hydroxypropionyl-CoA. 3-Hydroxypropionyl-CoA <=> Propenoyl-CoA + H2O (R03045, EC 4.2.1.17). Catalysed by enoyl-CoA hydratase: BO226_15735.
- (R)-Methylmalonyl-CoA <=> Succinyl-CoA (R00833, EC 5.4.99.2). Catalysed by methylmalonyl-CoA mutase: BO226_07340, BO226_07345.
- Propanoyl-CoA <=> Propionyladenylate. Propionyladenylate + CoA <=> AMP + Propanoyl-CoA (R00926, EC 6.2.1.17). Catalysed by propionyl-CoA synthetase: prpE (BO226_00730).
- Propionyladenylate <=> Propanoate. ATP + Propanoate <=> Diphosphate + Propionyladenylate (R01354, EC 6.2.1.17). Catalysed by propionyl-CoA synthetase: prpE.
- Acetyl-CoA => Malonyl-CoA. ATP + Acetyl-CoA + HCO3- <=> ADP + Orthophosphate + Malonyl-CoA (R00742, EC 6.4.1.2). Catalysed by acetyl-CoA carboxylase biotin carboxyl carrier protein: BO226_12555.
